D-Amino acid metabolism - Chlamydia trachomatis F/SW4
KEGG pathway cfs00470
Organism: Chlamydia trachomatis F/SW4 (Prokaryotes > Bacteria > Chlamydiota > Chlamydia)
Genes are placed on KEGG's reference pathway by orthology. The organism may not use every step.
Class: Metabolism > Metabolism of other amino acids

Reactions
* D-Alanine => D-Alanyl-D-alanine. ATP + 2 D-Alanine <=> ADP + Orthophosphate + D-Alanyl-D-alanine (R01150, EC 6.3.2.4). Catalysed by D-alanine-D-alanine ligase: murC (FSW4_7741).
* D-Glutamate => UDP-N-acetylmuramoyl-L-alanyl-D-glutamate. ATP + UDP-N-acetylmuramoyl-L-alanine + D-Glutamate <=> ADP + Orthophosphate + UDP-N-acetylmuramoyl-L-alanyl-D-glutamate (R02783, EC 6.3.2.9). Catalysed by UDP-N-acetylmuramoylalanine--D-glutamate ligase: murD (FSW4_7701).
* LL-2,6-Diaminoheptanedioate <=> meso-2,6-Diaminoheptanedioate (R02735, EC 5.1.1.7). Catalysed by diaminopimelate epimerase: dapF (FSW4_4381).
